Pathway: Fatty acid degradation - Novosphingobium sp. THN1
KEGG pathway not00071
Organism: Novosphingobium sp. THN1 (Prokaryotes > Bacteria > Alphaproteobacteria > Novosphingobium)
Genes are placed on KEGG's reference pathway by orthology. The organism may not use every step.
Only part of this genome's gene assignments is listed here.
Class: Metabolism > Lipid metabolism

## beta-Oxidation (module M00087, complete in this genome)
Step 1: Palmitoyl-CoA => trans-Hexadec-2-enoyl-CoA. Palmitoyl-CoA + FAD <=> trans-Hexadec-2-enoyl-CoA + FADH2 (R01279, EC 1.3.8.7, 1.3.8.8). Catalysed by acyl-CoA dehydrogenase: C7W88_01115, C7W88_06735, C7W88_08765, C7W88_11350; long-chain-acyl-CoA dehydrogenase: C7W88_05460.
Step 2: trans-Hexadec-2-enoyl-CoA <=> (S)-3-Hydroxyhexadecanoyl-CoA. (S)-3-Hydroxyhexadecanoyl-CoA <=> trans-Hexadec-2-enoyl-CoA + H2O (R04738, EC 4.2.1.17). Catalysed by enoyl-CoA hydratase: C7W88_08530.
Step 3: (S)-3-Hydroxyhexadecanoyl-CoA <=> 3-Oxopalmitoyl-CoA. (S)-3-Hydroxyhexadecanoyl-CoA + NAD+ <=> 3-Oxopalmitoyl-CoA + NADH + H+ (R04737, EC 1.1.1.35). Catalysed by 3-hydroxyacyl-CoA dehydrogenase: C7W88_08575.
Step 4: 3-Oxopalmitoyl-CoA <=> Tetradecanoyl-CoA + Acetyl-CoA. Reaction R03991.
Step 5: Tetradecanoyl-CoA => trans-Tetradec-2-enoyl-CoA. Tetradecanoyl-CoA + FAD <=> trans-Tetradec-2-enoyl-CoA + FADH2 (R03990, EC 1.3.8.7, 1.3.8.8). Catalysed by acyl-CoA dehydrogenase: C7W88_01115, C7W88_06735, C7W88_08765, C7W88_11350; long-chain-acyl-CoA dehydrogenase: C7W88_05460.
Step 6: trans-Tetradec-2-enoyl-CoA <=> (S)-3-Hydroxytetradecanoyl-CoA. (S)-3-Hydroxytetradecanoyl-CoA <=> trans-Tetradec-2-enoyl-CoA + H2O (R04740, EC 4.2.1.17). Catalysed by enoyl-CoA hydratase: C7W88_08530.
Step 7: (S)-3-Hydroxytetradecanoyl-CoA <=> 3-Oxotetradecanoyl-CoA. (S)-3-Hydroxytetradecanoyl-CoA + NAD+ <=> 3-Oxotetradecanoyl-CoA + NADH (R04739, EC 1.1.1.35). Catalysed by 3-hydroxyacyl-CoA dehydrogenase: C7W88_08575.
Step 8: 3-Oxotetradecanoyl-CoA <=> Lauroyl-CoA + Acetyl-CoA. Reaction R03858.
Step 9: Lauroyl-CoA => 2-trans-Dodecenoyl-CoA. Lauroyl-CoA + FAD <=> 2-trans-Dodecenoyl-CoA + FADH2 (R03857, EC 1.3.8.7, 1.3.8.8). Catalysed by acyl-CoA dehydrogenase: C7W88_01115, C7W88_06735, C7W88_08765, C7W88_11350; long-chain-acyl-CoA dehydrogenase: C7W88_05460.
Step 10: 2-trans-Dodecenoyl-CoA <=> (S)-3-Hydroxydodecanoyl-CoA. (S)-3-Hydroxydodecanoyl-CoA <=> 2-trans-Dodecenoyl-CoA + H2O (R04170, EC 4.2.1.17). Catalysed by enoyl-CoA hydratase: C7W88_08530.
Step 11: (S)-3-Hydroxydodecanoyl-CoA <=> 3-Oxododecanoyl-CoA. (S)-3-Hydroxydodecanoyl-CoA + NAD+ <=> 3-Oxododecanoyl-CoA + NADH + H+ (R04741, EC 1.1.1.35). Catalysed by 3-hydroxyacyl-CoA dehydrogenase: C7W88_08575.
Step 12: 3-Oxododecanoyl-CoA <=> Decanoyl-CoA + Acetyl-CoA. Reaction R04742.
Step 13: Decanoyl-CoA => trans-Dec-2-enoyl-CoA. Decanoyl-CoA + FAD <=> trans-Dec-2-enoyl-CoA + FADH2 (R04754, EC 1.3.8.7, 1.3.8.8). Catalysed by acyl-CoA dehydrogenase: C7W88_01115, C7W88_06735, C7W88_08765, C7W88_11350; long-chain-acyl-CoA dehydrogenase: C7W88_05460.
Step 14: trans-Dec-2-enoyl-CoA <=> (S)-Hydroxydecanoyl-CoA. (S)-Hydroxydecanoyl-CoA <=> trans-Dec-2-enoyl-CoA + H2O (R04744, EC 4.2.1.17). Catalysed by enoyl-CoA hydratase: C7W88_08530.
Step 15: (S)-Hydroxydecanoyl-CoA <=> 3-Oxodecanoyl-CoA. (S)-Hydroxydecanoyl-CoA + NAD+ <=> 3-Oxodecanoyl-CoA + NADH + H+ (R04743, EC 1.1.1.35). Catalysed by 3-hydroxyacyl-CoA dehydrogenase: C7W88_08575.
Step 16: 3-Oxodecanoyl-CoA <=> Octanoyl-CoA + Acetyl-CoA. Reaction R03778.
Step 17: Octanoyl-CoA => trans-Oct-2-enoyl-CoA. Octanoyl-CoA + FAD <=> trans-Oct-2-enoyl-CoA + FADH2 (R03777, EC 1.3.8.7, 1.3.8.8). Catalysed by acyl-CoA dehydrogenase: C7W88_01115, C7W88_06735, C7W88_08765, C7W88_11350; long-chain-acyl-CoA dehydrogenase: C7W88_05460.
Step 18: trans-Oct-2-enoyl-CoA <=> (S)-3-Hydroxyoctanoyl-CoA. (S)-3-Hydroxyoctanoyl-CoA <=> trans-Oct-2-enoyl-CoA + H2O (R04746, EC 4.2.1.17). Catalysed by enoyl-CoA hydratase: C7W88_08530.
Step 19: (S)-3-Hydroxyoctanoyl-CoA <=> 3-Oxooctanoyl-CoA. (S)-3-Hydroxyoctanoyl-CoA + NAD+ <=> 3-Oxooctanoyl-CoA + NADH + H+ (R04745, EC 1.1.1.35). Catalysed by 3-hydroxyacyl-CoA dehydrogenase: C7W88_08575.
Step 20: 3-Oxooctanoyl-CoA <=> Hexanoyl-CoA + Acetyl-CoA. Reaction R04747.
Step 21: Hexanoyl-CoA => trans-Hex-2-enoyl-CoA. Hexanoyl-CoA + FAD <=> trans-Hex-2-enoyl-CoA + FADH2 (R04751, EC 1.3.8.7, 1.3.8.8). Catalysed by acyl-CoA dehydrogenase: C7W88_01115, C7W88_06735, C7W88_08765, C7W88_11350; long-chain-acyl-CoA dehydrogenase: C7W88_05460.
Step 22: trans-Hex-2-enoyl-CoA <=> (S)-Hydroxyhexanoyl-CoA. (S)-Hydroxyhexanoyl-CoA <=> trans-Hex-2-enoyl-CoA + H2O (R04749, EC 4.2.1.17). Catalysed by enoyl-CoA hydratase: C7W88_08530.
Step 23: (S)-Hydroxyhexanoyl-CoA <=> 3-Oxohexanoyl-CoA. (S)-Hydroxyhexanoyl-CoA + NAD+ <=> 3-Oxohexanoyl-CoA + NADH + H+ (R04748, EC 1.1.1.35). Catalysed by 3-hydroxyacyl-CoA dehydrogenase: C7W88_08575.
Step 24: 3-Oxohexanoyl-CoA <=> Butanoyl-CoA + Acetyl-CoA. Acetyl-CoA + Butanoyl-CoA <=> CoA + 3-Oxohexanoyl-CoA (R01177, EC 2.3.1.9). Catalysed by acetyl-CoA C-acetyltransferase: C7W88_00765, C7W88_08270, C7W88_08565, C7W88_08760, C7W88_14510, C7W88_14725, C7W88_15375, C7W88_16035, C7W88_20790, C7W88_20830.
Step 25: Butanoyl-CoA => Crotonoyl-CoA. Butanoyl-CoA + FAD <=> FADH2 + Crotonoyl-CoA (R01175, EC 1.3.8.7). Catalysed by acyl-CoA dehydrogenase: C7W88_01115, C7W88_06735, C7W88_08765, C7W88_11350.
Step 26: Crotonoyl-CoA <=> (S)-3-Hydroxybutanoyl-CoA. (S)-3-Hydroxybutanoyl-CoA <=> Crotonoyl-CoA + H2O (R03026, EC 4.2.1.17). Catalysed by enoyl-CoA hydratase: C7W88_08530.
Step 27: (S)-3-Hydroxybutanoyl-CoA <=> Acetoacetyl-CoA. (S)-3-Hydroxybutanoyl-CoA + NAD+ <=> Acetoacetyl-CoA + NADH + H+ (R01975, EC 1.1.1.35). Catalysed by 3-hydroxyacyl-CoA dehydrogenase: C7W88_08575.
Step 28: Acetoacetyl-CoA <=> Acetyl-CoA. 2 Acetyl-CoA <=> CoA + Acetoacetyl-CoA (R00238, EC 2.3.1.9). Catalysed by acetyl-CoA C-acetyltransferase: C7W88_00765, C7W88_08270, C7W88_08565, C7W88_08760, C7W88_14510, C7W88_14725, C7W88_15375, C7W88_16035, C7W88_20790, C7W88_20830.

## Further reactions
Glutaryl-CoA => Crotonoyl-CoA. Glutaryl-CoA + FAD <=> FADH2 + Crotonoyl-CoA + CO2 (R02487, EC 1.3.8.6). Catalysed by glutaryl-CoA dehydrogenase: C7W88_17780.
Primary alcohol <=> Aldehyde. Primary alcohol + NAD+ <=> Aldehyde + NADH + H+ (R00623, EC 1.1.1.1). Catalysed by S-(hydroxymethyl)glutathione dehydrogenase / alcohol dehydrogenase: C7W88_01120, C7W88_08600, C7W88_20705.
Aldehyde <=> Fatty acid. Aldehyde + NAD+ + H2O <=> Fatty acid + NADH + H+ (R00631, EC 1.2.1.3). Catalysed by aldehyde dehydrogenase (NAD+): C7W88_02945, C7W88_09635, C7W88_15340, C7W88_20095.
Oxidized rubredoxin => Reduced rubredoxin. 2 Reduced rubredoxin + NAD+ + H+ <=> 2 Oxidized rubredoxin + NADH (R02000, EC 1.18.1.3). Catalysed by 3-phenylpropionate/trans-cinnamate dioxygenase ferredoxin reductase component: C7W88_05020.

## Modules complete in this genome
beta-Oxidation (M00087)
